Anthocyanin biosynthesis in Lactiplantibacillus plantarum
Subsystem of Lactobacillus plantarum strain Nizo1839 (Tjmoutinho/Lactobacillus), a genome-scale metabolic model of Lactiplantibacillus plantarum. It holds 6 reactions and 1 gene.
The model file names no subsystems; reactions are grouped by the subsystem or pathway that their identifiers have in BiGG, VMH, KEGG or MetaCyc, so a group may be only a fragment of its pathway.

1. hydroxycinnamoyl-CoA:anthocyanidin 3,5-diglucoside 5-O-glucoside-6'''-O-hydroxycinnamoyltransferase (rxn07670_c), EC 2.3.1.153
   4-Coumaroyl-CoA + Pelargonin <-> CoA + Pelargonidin 3-O-beta-D-glucoside 5-O-(6-coumaroyl-beta-D-glucoside)  (cytosol)
   Genes: 1590_._229_._peg_._3113

2. hydroxycinnamoyl-CoA:anthocyanidin 3,5-diglucoside 5-O-glucoside-6'''-O-hydroxycinnamoyltransferase (rxn07721_c), EC 2.3.1.153
   Caffeoyl-CoA + Cyanin <-> CoA + Cyanidin 3-glucoside 5-caffeoylglucoside  (cytosol)
   Genes: 1590_._229_._peg_._3113

3. hydroxycinnamoyl-CoA:anthocyanidin 3,5-diglucoside 5-O-glucoside-6'''-O-hydroxycinnamoyltransferase (rxn07734_c), EC 2.3.1.153
   Caffeoyl-CoA + Delphin <-> CoA + Delphinidin 3-glucoside 5-caffoyl-glucoside  (cytosol)
   Genes: 1590_._229_._peg_._3113

4. hydroxycinnamoyl-CoA:anthocyanidin 3,5-diglucoside 5-O-glucoside-6'''-O-hydroxycinnamoyltransferase (rxn07673_c), EC 2.3.1.153
   4-Coumaroyl-CoA + Delphin <-> CoA + Delphinidin 3-O-beta-D-glucoside 5-O-(6-coumaroyl-beta-D-glucoside)  (cytosol)
   Genes: 1590_._229_._peg_._3113

5. hydroxycinnamoyl-CoA:anthocyanidin 3,5-diglucoside 5-O-glucoside-6'''-O-hydroxycinnamoyltransferase (rxn07720_c), EC 2.3.1.153
   Caffeoyl-CoA + Pelargonin <-> CoA + Pelargonidin 3-glucoside 5-caffeoylglucoside  (cytosol)
   Genes: 1590_._229_._peg_._3113

6. hydroxycinnamoyl-CoA:anthocyanidin 3,5-diglucoside 5-O-glucoside-6'''-O-hydroxycinnamoyltransferase (rxn07672_c), EC 2.3.1.153
   4-Coumaroyl-CoA + Cyanin <-> CoA + Cyanidin 3-O-beta-D-glucoside 5-O-(6-coumaroyl-beta-D-glucoside)  (cytosol)
   Genes: 1590_._229_._peg_._3113